Glycosphingolipid biosynthesis-ganglio series in Homo sapiens
Subsystem of blankName (saracardoso/Metabolic_Models), a genome-scale metabolic model of Homo sapiens. It holds 32 reactions and 24 genes.

- LacCer pool + UDP-N-acetyl-D-galactosamine → GA2 + H+ + UDP in the cytosol. MAR00815 (EC 2.4.1.92), encoded by B4GALNT1. KEGG R05938; MetaNetX MNXR108205. Closed in the default model.
- GA2 + UDP-galactose → GA1 + H+ + UDP in the cytosol. MAR00816 (EC 2.4.1.62), encoded by B3GALT4. KEGG R05956; MetaNetX MNXR109323. Closed in the default model.
- CMP-N-acetylneuraminate + GA1 → CMP + GM1b + H+ in the cytosol. MAR00817 (EC 2.4.99.4), encoded by ST3GAL1 or ST3GAL4 or ST3GAL2. KEGG R05957; MetaNetX MNXR109963. Closed in the default model.
- CMP-N-acetylneuraminate + GM1b → CMP + GD1c + H+ in the cytosol. MAR00822 (EC 2.4.99.-), encoded by ST8SIA5. KEGG R05958; MetaNetX MNXR104587. Closed in the default model.
- CMP-N-acetylneuraminate + GM1b → CMP + GD1a + H+ in the cytosol. MAR00823 (EC 2.4.99.-, 2.4.99.7), encoded by ST6GALNAC5 or ST6GALNAC4 or ST6GALNAC6 or ST6GALNAC3. KEGG R05959; MetaNetX MNXR109964. Closed in the default model.
- GD1a + H2O → GM1 + N-acetylneuraminate in the cytosol. MAR00838 (EC 3.2.1.18), encoded by NEU2 or NEU3 or NEU4 or NEU1. KEGG R06253; MetaNetX MNXR109025. Closed in the default model.
- GM1 + H2O → galactose + GM2 in the cytosol. MAR00830 (EC 3.2.1.23), encoded by LCT and GLB1L and GLB1 and TMPPE. KEGG R06010; MetaNetX MNXR109012, MNXR124157.
- GM2 + H2O → GM3 + N-acetylgalactosamine in the cytosol. MAR00828 (EC 3.2.1.52), encoded by HEXB or HEXD or HEXA. KEGG R06004; MetaNetX MNXR108983.
- GM3 + H2O → LacCer pool + N-acetylneuraminate in the cytosol. MAR00825 (EC 3.2.1.18), encoded by NEU2 or NEU3 or NEU4 or NEU1. KEGG R05999; MetaNetX MNXR108206.
- CMP-N-acetylneuraminate + LacCer pool → CMP + GM3 + H+ in the cytosol. MAR00824 (EC 2.4.99.9), encoded by ST3GAL5. KEGG R05937; MetaNetX MNXR108203.
- GM3 + UDP-N-acetyl-D-galactosamine → GM2 + H+ + UDP in the cytosol. MAR00827 (EC 2.4.1.92), encoded by B4GALNT1. KEGG R05939; MetaNetX MNXR108982. Closed in the default model.
- GM2 + UDP-galactose → GM1 + H+ + UDP in the cytosol. MAR00829 (EC 2.4.1.62), encoded by B3GALT4. KEGG R05941; MetaNetX MNXR109010. Closed in the default model.
- CMP-N-acetylneuraminate + GM1 → CMP + GD1a + H+ in the cytosol. MAR00837 (EC 2.4.99.4), encoded by ST3GAL1 or ST3GAL4 or ST3GAL2. KEGG R05942; MetaNetX MNXR109023. Closed in the default model.
- CMP-N-acetylneuraminate + GD1a → CMP + GT1a + H+ in the cytosol. MAR00839 (EC 2.4.99.-), encoded by ST8SIA5. KEGG R05943; MetaNetX MNXR109029. Closed in the default model.
- CMP-N-acetylneuraminate + GT1a → CMP + GQ1b + H+ in the cytosol. MAR00854 (EC 2.4.99.8), encoded by ST8SIA1. KEGG R05995; MetaNetX MNXR109325. Closed in the default model.
- GQ1b + H2O → GT1b + N-acetylneuraminate in the cytosol. MAR00847 (EC 3.2.1.18), encoded by NEU2 or NEU3 or NEU4 or NEU1. KEGG R05996; MetaNetX MNXR109327.
- GT1b + H2O → GD1b + N-acetylneuraminate in the cytosol. MAR00845 (EC 3.2.1.18), encoded by NEU2 or NEU3 or NEU4 or NEU1. KEGG R05998; MetaNetX MNXR109328.
- CMP-N-acetylneuraminate + GD1b → CMP + GT1b + H+ in the cytosol. MAR00844 (EC 2.4.99.4), encoded by ST3GAL1 or ST3GAL4 or ST3GAL2. KEGG R05949; MetaNetX MNXR104548. Closed in the default model.
- CMP-N-acetylneuraminate + GT1b → CMP + GQ1b + H+ in the cytosol. MAR00846 (EC 2.4.99.-), encoded by ST8SIA5. KEGG R05950; MetaNetX MNXR109326. Closed in the default model.
- CMP-N-acetylneuraminate + GT1b → CMP + GQ1balpha + H+ in the cytosol. MAR00848 (EC 2.4.99.-), encoded by ST6GALNAC6. KEGG R05951; MetaNetX MNXR104575.
- CMP-N-acetylneuraminate + GD1a → CMP + GT1b + H+ in the cytosol. MAR00853 (EC 2.4.99.8), encoded by ST8SIA1. KEGG R06000; MetaNetX MNXR109030. Closed in the default model.
- CMP-N-acetylneuraminate + GM1 → CMP + GD1b + H+ in the cytosol. MAR00852 (EC 2.4.99.8), encoded by ST8SIA1. KEGG R06005; MetaNetX MNXR109024. Closed in the default model.
- GM2 + H2O → GA2 + N-acetylneuraminate in the cytosol. MAR00850 (EC 3.2.1.18), encoded by NEU2 or NEU3 or NEU4 or NEU1. KEGG R06012; MetaNetX MNXR109013. Closed in the default model.
- GA2 + H2O → LacCer pool + N-acetylgalactosamine in the cytosol. MAR00821 (EC 3.2.1.52), encoded by HEXB or HEXD or HEXA. KEGG R06001; MetaNetX MNXR108207.
- CMP-N-acetylneuraminate + GA2 → CMP + GM2 + H+ in the cytosol. MAR00849 (EC 2.4.99.9), encoded by ST6GALNAC2 or ST3GAL5. KEGG R06007; MetaNetX MNXR109009. Closed in the default model.
- CMP-N-acetylneuraminate + GM2 → CMP + GD2 + H+ in the cytosol. MAR00851 (EC 2.4.99.8), encoded by ST8SIA1. KEGG R06009; MetaNetX MNXR109011. Closed in the default model.
- GD2 + UDP-galactose → GD1b + H+ + UDP in the cytosol. MAR00843 (EC 2.4.1.62), encoded by B3GALT4. KEGG R05948; MetaNetX MNXR96162. Closed in the default model.
- CMP-N-acetylneuraminate + GM3 → CMP + GD3 + H+ in the cytosol. MAR00841 (EC 2.4.99.8), encoded by ST8SIA1. KEGG R05940; MetaNetX MNXR108981. Closed in the default model.
- GD3 + UDP-N-acetyl-D-galactosamine → GD2 + H+ + UDP in the cytosol. MAR00842 (EC 2.4.1.92), encoded by B4GALNT1. KEGG R05946; MetaNetX MNXR99981. Closed in the default model.
- CMP-N-acetylneuraminate + GD3 → CMP + GT3 + H+ in the cytosol. MAR00855 (EC 2.4.99.8, 2.4.99.-), encoded by ST8SIA5 or ST8SIA1. KEGG R05947; MetaNetX MNXR109961.
- GA1 + H2O → GA2 + galactose in the cytosol. MAR00819 (EC 3.2.1.23), encoded by LCT and GLB1L and GLB1 and TMPPE. KEGG R05994; MetaNetX MNXR109324.
- CMP-N-acetylneuraminate + GA1 → CMP + GM1 + H+ in the cytosol. MAR00820 (EC 2.4.99.9), encoded by ST3GAL5. KEGG R06003; MetaNetX MNXR109022.